1316409.3 (emmamglass/PATHGENN): Histidine metabolism
Organism: Streptococcus sp. HSISB1
10 reactions and 15 genes.
The model file names no subsystems; reactions are grouped by the subsystem or pathway that their identifiers have in BiGG, VMH, KEGG or MetaCyc, so a group may be only a fragment of its pathway.
The model names genes by KEGG entries, such as sga:GALLO_1472. These are probably homologs, not this organism's own genes.

reaction | equation | compartment | EC | gene rule | PMID
Phosphoribosyladenosine Triphosphate:Pyrophosphate Phosphoribosyltransferase | ATP + PRPP → PPi + H+ + Phosphoribosyl-ATP | cytosol | 2.4.2.17 | sga:GALLO_1472 or sif:Sinf_1280 or sif:Sinf_1279 | -
Phosphoribosyl-Atp Pyrophosphatase | Phosphoribosyl-ATP + H2O → PPi + 2 H+ + Phosphoribosyl-AMP | cytosol | 3.6.1.31 | sif:Sinf_1271 | -
1-(5-phospho-D-ribosyl)-AMP 1,6-hydrolase | Phosphoribosyl-AMP + H2O ⇌ phosphoribosylformiminoaicar-phosphate | cytosol | 3.5.4.19 | slu:KE3_1354 | -
1-(5-Phosphoribosyl)-5-[(5-Phosphoribosylamino)Methylideneamino]Imidazole-4-Carboxamide Ketol-Isomerase | phosphoribosylformiminoaicar-phosphate ⇌ phosphoribulosylformimino-AICAR-phosphate | cytosol | 5.3.1.16 | sif:Sinf_1274 | -
GLUTAMIDOTRANS-RXN | phosphoribulosylformimino-AICAR-phosphate + L-Glutamine → AICAR + L-Glutamate + H+ + D-erythro-imidazol-glycerol-phosphate | cytosol | 2.4.2.-, 4.1.3.-, 4.3.2.10 | slu:KE3_1355 or sga:GALLO_1465 or smn:SMA_1470 | -
5-Amino-2-oxopentanoate:2-oxoglutarate aminotransferase | L-Glutamate + imidazole acetol-phosphate ⇌ L-histidinol-phosphate + 2-Oxoglutarate | cytosol | 2.6.1.9 | cku:UL82_00420 or sif:Sinf_1281 or sif:Sinf_0661 | -
HISTIDPHOS-RXN | H2O + L-histidinol-phosphate → Phosphate + L-Histidinol | cytosol | 3.1.3.15 | slu:KE3_0703 | -
Histidinol dehydrogenase | L-Histidinol + NAD ⇌ NADH + H+ + L-Histidinal | cytosol | 1.1.1.23 | sif:Sinf_1278 | -
Histidinal dehydrogenase | L-Histidinal + H2O + NAD ⇌ L-Histidine + NADH + 2 H+ | cytosol | 1.1.1.23 | sif:Sinf_1278 | -
D-erythro-1-(Imidazol-4-yl)glycerol 3-phosphate hydro-lyase | D-erythro-imidazol-glycerol-phosphate → imidazole acetol-phosphate + H2O | cytosol | 4.2.1.19 | sif:Sinf_1276 | -